1812935.7 (emmamglass/ProbioticsAndWomensHealth): Carbon fixation in photosynthetic organisms
Organism: Enterobacter roggenkampii
3 reactions and 9 genes.
The model file names no subsystems; reactions are grouped by the subsystem or pathway that their identifiers have in BiGG, VMH, KEGG or MetaCyc, so a group may be only a fragment of its pathway.
Gene identifiers with a prefix, such as ern:BFV67_18155, appear to be sequence matches in KEGG and can belong to other species.

- D-fructose-6-phosphate + Glyceraldehyde3-phosphate <=> D-Erythrose4-phosphate + D-Xylulose5-phosphate in the cytosol. Transketolase, Putative (EC 2.2.1.1), encoded by ern:BFV67_18155 or ern:BFV67_15400 or ern:BFV67_15395 or ern:BFV67_16015 or apv:Apar_0129.
- Glycerone-phosphate + D-Erythrose4-phosphate <=> Sedoheptulose 1,7-bisphosphate in the cytosol. Sedoheptulose 1,7-Bisphosphate D-Glyceraldehyde-3-Phosphate-Lyase (EC 4.1.2.-, 4.1.2.13), encoded by enc:ECL_03410 or enl:A3UG_18735 or ern:BFV67_01675.
- ATP + D-Ribulose5-phosphate <=> D-Ribulose 1,5-bisphosphate + ADP + H+ in the cytosol. 5-phosphoribulose kinase (EC 2.7.1.19), encoded by ern:BFV67_20340.